One subsystem of AGORA2 Streptococcus agalactiae MRI Z1 203, a genome-scale metabolic model of Streptococcus agalactiae MRI Z1 203, version 2.01: 7 reactions and 1 gene.

1. Ferrochelatase, Cytosol
   Fe2+ + Protoporphyrin -> 2 H+ + Protoheme  (cytosol)

2. glutamate-1-semialdehyde aminotransferase, EC 5.4.3.8
   L-Glutamate 1-semialdehyde <-> 5-Amino-4-oxopentanoate  (cytosol)

3. Porphobilinogen Synthase, EC 4.2.1.24
   2 5-Amino-4-oxopentanoate -> 2 H2O + H+ + Porphobilinogen  (cytosol)

4. Hydroxymethylbilane Synthase, EC 2.5.1.61, 4.3.1.8
   H2O + 4 Porphobilinogen -> Hydroxymethylbilane + 4 Ammonium  (cytosol)

5. Uroporphyrinogen-Iii Synthase, EC 4.2.1.75
   Hydroxymethylbilane -> H2O + Uroporphyrinogen III  (cytosol)

6. Uroporphyrinogen Decarboxylase (Uroporphyrinogen Iii), EC 4.1.1.37
   4 H+ + Uroporphyrinogen III -> 4 CO2 + Coproporphyrinogen III  (cytosol)

7. Coproporphyrinogen Oxidase (O2 Required), EC 1.3.3.3
   Coproporphyrinogen III + 2 H+ + O2 -> 2 CO2 + 2 H2O + Protoporphyrinogen IX  (cytosol)
   Genes: SAG0116_RS0105190

Subsystem: Heme synthesis